A KEGG organism pathway
Organism: Burkholderia vietnamiensis LMG 10929 (Prokaryotes > Bacteria > Betaproteobacteria > Burkholderia)
Derived from the reference map by orthology, which does not show that the pathway is active here.

## Reactions
  L-4-Hydroxyphenylglycine + L-Arginine + L-Serine => Nocardicin G. 5 ATP + 3 L-4-Hydroxyphenylglycine + L-Arginine + L-Serine + H2O <=> 5 AMP + 5 Diphosphate + Nocardicin G + L-4-Hydroxyphenylglycyl-L-arginine (R10880). Catalysed by MbtH protein: AK36_2267.
  L-Aspartate => 4-Phospho-L-aspartate. ATP + L-Aspartate <=> ADP + 4-Phospho-L-aspartate (R00480, EC 2.7.2.4). Catalysed by aspartate kinase: AK36_1813.
  Sulfate => Adenylyl sulfate. ATP + Sulfate <=> Diphosphate + Adenylyl sulfate (R00529, EC 2.7.7.4). Catalysed by sulfate adenylyltransferase subunit 1: cysN (AK36_1439); sulfate adenylyltransferase subunit 2: cysD (AK36_1438).
  Pyruvate + L-Aspartate 4-semialdehyde => (2S,4S)-4-Hydroxy-2,3,4,5-tetrahydrodipicolinate. L-Aspartate 4-semialdehyde + Pyruvate <=> (2S,4S)-4-Hydroxy-2,3,4,5-tetrahydrodipicolinate + H2O (R10147, EC 4.3.3.7). Catalysed by 4-hydroxy-tetrahydrodipicolinate synthase: dapA (AK36_1793), AK36_2518, dapA (AK36_963).
  (2S,4S)-4-Hydroxy-2,3,4,5-tetrahydrodipicolinate => 2,3,4,5-Tetrahydrodipicolinate. 2,3,4,5-Tetrahydrodipicolinate + NAD+ + H2O <=> (2S,4S)-4-Hydroxy-2,3,4,5-tetrahydrodipicolinate + NADH + H+ (R04198, EC 1.17.1.8). Catalysed by 4-hydroxy-tetrahydrodipicolinate reductase: dapB (AK36_187).
  (2S,4S)-4-Hydroxy-2,3,4,5-tetrahydrodipicolinate => 2,3,4,5-Tetrahydrodipicolinate. 2,3,4,5-Tetrahydrodipicolinate + NADP+ + H2O <=> (2S,4S)-4-Hydroxy-2,3,4,5-tetrahydrodipicolinate + NADPH + H+ (R04199, EC 1.17.1.8). Catalysed by 4-hydroxy-tetrahydrodipicolinate reductase: dapB.

## Other genes on the map
  asd (AK36_4379): aspartate-semialdehyde dehydrogenase [K00133; EC 1.2.1.11]

The pathway described above: Monobactam biosynthesis - Burkholderia vietnamiensis LMG 10929
KEGG pathway bve00261
Class: Metabolism > Biosynthesis of other secondary metabolites

Monobactams are beta-lactam antibiotics containing a monocyclic beta-lactam nucleus, which is structurally different from penicillin and cephalosporin core structures with another fused ring. This diagram shows biosynthesis of nocardicin A, a naturally occurring monobactam, via the pentapeptide formed by condensation of L-4-hydroxyphenylglycine (L-pHPG), L-arginine and L-serine. Other naturally occurring monobactams are also shown but the biosynthetic pathway is not yet fully characterized. Sulfazecin and other 3-aminomonobactamic acid derivatives are derived from serine or threonine, and tabtoxinine-beta-lactam is a phytotoxin. Aztreonam, a synthetic monobactam originally isolated as SQ 26,180 from Chromobacterium violaceum, is the first clinically used monobactam.
